One subsystem of 2702.434 (emmamglass/bacterialvaginosis_interactions), a genome-scale metabolic model of Gardnerella vaginalis: 8 reactions and 7 genes.
The model file names no subsystems; reactions are grouped by the subsystem or pathway that their identifiers have in BiGG, VMH, KEGG or MetaCyc, so a group may be only a fragment of its pathway.
Gene identifiers with a prefix, such as gvg:HMPREF0421_20209, appear to be sequence matches in KEGG and can belong to other species.

- Toxopyrimidine + ATP ⇌ H+ + ADP + 4-Amino-5-phosphomethyl-2-methylpyrimidine in the cytosol. Hydroxymethylpyrimidine Kinase (Phosphorylating) (EC 2.7.1.49), encoded by gvg:HMPREF0421_20209.
- ATP + 4-Amino-5-phosphomethyl-2-methylpyrimidine ⇌ ADP + 4-Amino-2-methyl-5-diphosphomethylpyrimidine in the cytosol. Hydroxymethylpyrimidine Phosphokinase (EC 2.7.4.7), encoded by gvg:HMPREF0421_20209.
- 4-Methyl-5--2-hydroxyethyl-thiazole + ATP ⇌ 4-Methyl-5--2-phosphoethyl-thiazole + ADP + H+ in the cytosol. Hydroxyethylthiazole Kinase (EC 2.7.1.50), encoded by gvh:HMPREF9231_0999 or gvh:HMPREF9231_0090.
- Glycine → Iminoglycine + 2 H+ in the cytosol. glycine oxidase (EC 1.4.3.19), encoded by gvh:HMPREF9231_1298.
- Toxopyrimidine + 4-Methyl-5--2-hydroxyethyl-thiazole → H2O + Thiamin in the cytosol. Thiamin Hydrolase (EC 3.5.99.2), encoded by gvh:HMPREF9231_0569.
- Thiamin + ATP ⇌ AMP + TPP + H+ in the cytosol. Thiamine Pyrophosphokinase (EC 2.7.6.2), encoded by gvg:HMPREF0421_21167.
- H2O + TPP ⇌ Phosphate + H+ + Thiamine phosphate in the cytosol. Thiamin Diphosphate Phosphohydrolase (EC 3.6.1.15), encoded by psuu:Psuf_007680.
- Thiamine phosphate + H2O → Phosphate + H+ + Thiamin in the cytosol. Rxnqt-4191.D (EC 3.1.3.-, 3.1.3.100, 3.1.3.2), encoded by psuu:Psuf_007680.

Subsystem: Thiamine metabolism